Path2Models BMID000000142005: Lysine biosynthesis
Organism: Myxococcus fulvus (strain ATCC BAA-855 / HW-1)
17 reactions and 33 genes.
The model assigns no subsystems; reactions are grouped by the KEGG pathway of their KEGG reaction, so a group may be only a fragment of its pathway. Arrows are two-way because the pipeline did not curate directions.

1. ATP:L-aspartate 4-phosphotransferase (MNXR861_i), EC 2.7.2.4
   ATP + L-aspartate(1-) ⇌ 4-phosphonato-L-aspartic acid(2-) + ADP  (intracellular)
   Genes: LILAB_03835 or LILAB_19100 or LILAB_25075 or LILAB_32345 or MetaCyc_GJEO_761_MONOMER or MetaCyc_GJEO_762_MONOMER or MetaCyc_GJEO_3817_MONOMER or MetaCyc_GJEO_5014_MONOMER or MetaCyc_GJEO_6481_MONOMER

2. L-Aspartate-4-semialdehyde:NADP+ oxidoreductase (phosphorylating) (MNXR832_i), EC 1.2.1.11
   H(+) + 4-phosphonato-L-aspartic acid(2-) + NADPH ⇌ L-aspartate 4-semialdehyde + NADP(+) + phosphate  (intracellular)
   Genes: LILAB_20475 or LILAB_23000 or MetaCyc_GJEO_4594_MONOMER

3. L-Homoserine:NAD+ oxidoreductase (MNXR3044_i), EC 1.1.1.3
   H(+) + NADH(2-) + L-aspartate 4-semialdehyde ⇌ L-homoserine zwitterion + NAD(+)  (intracellular)
   Genes: LILAB_03835 or LILAB_19100

4. L-homoserine:NADP+ oxidoreductase (MNXR3045_i), EC 1.1.1.3
   H(+) + L-aspartate 4-semialdehyde + NADPH ⇌ L-homoserine zwitterion + NADP(+)  (intracellular)
   Genes: LILAB_03835 or LILAB_19100 or MetaCyc_GJEO_761_MONOMER or MetaCyc_GJEO_762_MONOMER or MetaCyc_GJEO_3817_MONOMER

5. 2,3,4,5-Tetrahydrodipicolinate:NADP+ oxidoreductase (MNXR1556_i), EC 1.3.1.26
   H(+) + NADPH + (S)-2,3-dihydrodipicolinate ⇌ (S)-2,3,4,5-tetrahydrodipicolinate(2-) + NADP(+)  (intracellular)
   Genes: LILAB_16635 or LILAB_31310

6. 2,3,4,5-Tetrahydrodipicolinate:NAD+ oxidoreductase (MNXR15595_i), EC 1.3.1.26
   H(+) + NADH(2-) + (S)-2,3-dihydrodipicolinate ⇌ (S)-2,3,4,5-tetrahydrodipicolinate(2-) + NAD(+)  (intracellular)
   Genes: LILAB_16635 or LILAB_31310

7. Succinyl-CoA:2,3,4,5-tetrahydropyridine-2,6-dicarboxylate N-succinyltransferase (MNXR5036_i), EC 2.3.1.117
   H2O + (S)-2,3,4,5-tetrahydrodipicolinate(2-) + succinyl-CoA(5-) ⇌ CoA + L-2-succinylamino-6-oxoheptanedioate(3-)  (intracellular)
   Genes: LILAB_12570

8. N-Succinyl-L-2,6-diaminoheptanedioate:2-oxoglutarate amino-transferase (MNXR32377_i), EC 2.6.1.17
   L-2-succinylamino-6-oxoheptanedioate(3-) + L-glutamate ⇌ N-(3-carboxylatopropionyl)-LL-2,6-diaminopimelate(2-) + 2-oxoglutarate  (intracellular)
   Genes: LILAB_26930 or MetaCyc_GJEO_5394_MONOMER

9. L-2-aminoadipate:2-oxoglutarate aminotransferase (MNXR30562_i), EC 2.6.1.39
   2-oxoglutarate + L-2-aminoadipate ⇌ 2-oxoadipate(2-) + L-glutamate  (intracellular)
   Genes: LILAB_07675

10. N-Succinyl-LL-2,6-diaminoheptanedioate amidohydrolase (MNXR4792_i), EC 3.5.1.18
   succinate(2-) + (2S,6S)-2,6-diaminopimelic acid dizwitterion ⇌ N-(3-carboxylatopropionyl)-LL-2,6-diaminopimelate(2-) + H2O  (intracellular)
   Genes: LILAB_12580 or MetaCyc_GJEO_2505_MONOMER

11. R04336 (MNXR15641_i), EC 3.5.99.-
   H(+) + H2O + (S)-2,3,4,5-tetrahydrodipicolinate(2-) ⇌ (S)-2-amino-6-oxopimelate  (intracellular)

12. L-aspartate-4-semialdehyde hydro-lyase [adding pyruvate and cyclizing; (2S,4S)-4-hydroxy-2,3,4,5-tetrahydrodipicolinate-forming] (MNXR61396_i), EC 4.3.3.-, 4.3.3.7
   pyruvate + L-aspartate 4-semialdehyde ⇌ H(+) + H2O + (4S)-4-hydroxy-2,3,4,5-tetrahydro-(2S)-dipicolinate  (intracellular)
   Genes: LILAB_16630 or MetaCyc_GJEO_3312_MONOMER

13. UDP-N-acetylmuramoyl-L-alanyl-D-glutamyl-meso-2,6-diaminoheptanedioate:D-alanyl-D-alanine ligase(ADP-forming) (MNXR5251_i), EC 6.3.2.10, 6.3.2.15
   H(+) + UDP-N-acetylmuramoyl-L-alanyl-D-glutamyl-6-carboxy-L-lysyl-D-alanyl-D-alanine + ADP + phosphate ⇌ UDP-N-acetylmuramoyl-L-alanyl-D-gamma-glutamyl-meso-2,6-diaminoheptanedioate(4-) + ATP + D-alanyl-D-alanine  (intracellular)
   Genes: LILAB_35505 or MetaCyc_GJEO_7124_MONOMER

14. UDP-N-acetylmuramoyl-L-alanyl-D-glutamate:(L)-meso-2,6-diaminoheptanedioate gamma-ligase (ADP-forming) (MNXR5186_i), EC 6.3.2.13
   H(+) + UDP-N-acetylmuramoyl-L-alanyl-D-gamma-glutamyl-meso-2,6-diaminoheptanedioate(4-) + ADP + phosphate ⇌ ATP + meso-2,6-diaminopimelic acid dizwitterion + UDP-N-acetylmuramoyl-L-alanyl-D-glutamate(4-)  (intracellular)
   Genes: LILAB_35510 or MetaCyc_GJEO_7125_MONOMER

15. LL-2,6-Diaminoheptanedioate 2-epimerase (MNXR1432_i), EC 5.1.1.7
   (2S,6S)-2,6-diaminopimelic acid dizwitterion ⇌ meso-2,6-diaminopimelic acid dizwitterion  (intracellular)
   Genes: LILAB_33150 or MetaCyc_GJEO_6645_MONOMER

16. meso-2,6-diaminoheptanedioate carboxy-lyase (L-lysine-forming) (MNXR1430_i), EC 4.1.1.20
   H(+) + meso-2,6-diaminopimelic acid dizwitterion ⇌ CO(2) + L-lysinium(1+)  (intracellular)
   Genes: LILAB_16625 or LILAB_19495 or MetaCyc_GJEO_3311_MONOMER or MetaCyc_GJEO_3896_MONOMER

17. 2-Hydroxybutane-1,2,4-tricarboxylate hydro-lyase (MNXR3441_i), EC 4.2.1.114, 4.2.1.36, 4.2.1.79
   H2O + but-1-ene-1,2,4-tricarboxylate ⇌ (2R)-homocitrate  (intracellular)
   Genes: LILAB_01975

Genes: LILAB_03835, LILAB_19100, LILAB_25075, LILAB_32345, MetaCyc_GJEO_761_MONOMER, MetaCyc_GJEO_762_MONOMER, MetaCyc_GJEO_3817_MONOMER, MetaCyc_GJEO_5014_MONOMER, MetaCyc_GJEO_6481_MONOMER, LILAB_20475, LILAB_23000, MetaCyc_GJEO_4594_MONOMER, LILAB_35505, MetaCyc_GJEO_7124_MONOMER, LILAB_16630, MetaCyc_GJEO_3312_MONOMER, LILAB_16635, LILAB_31310, LILAB_12570, LILAB_26930, MetaCyc_GJEO_5394_MONOMER, LILAB_12580, MetaCyc_GJEO_2505_MONOMER, LILAB_33150, MetaCyc_GJEO_6645_MONOMER, LILAB_16625, LILAB_19495, MetaCyc_GJEO_3311_MONOMER, MetaCyc_GJEO_3896_MONOMER, LILAB_07675, LILAB_35510, MetaCyc_GJEO_7125_MONOMER, LILAB_01975